# Phosphatidylcholine Biosynthesis PC(22:6(4Z,7Z,10Z,13Z,16Z,19Z)/24:1(15Z)) (SMP0014997, PW015868)

Organism: Homo sapiens
Category: Metabolite Pathway / Metabolic

## Summary
Phosphatidylcholines (PC) are a class of phospholipids that incorporate a phosphocholine headgroup into a diacylglycerol backbone. They are the most abundant phospholipid in eukaryotic cell membranes and has both structural and signalling roles. In eukaryotes, there exist two phosphatidylcholine biosynthesis pathways: the Kennedy pathway and the methylation pathway. The Kennedy pathway begins with the direct phosphorylation of free choline into phosphocholine followed by conversion into CDP-choline and subsequently phosphatidylcholine. It is the major synthesis route in animals. The methylation pathway involves the 3 successive methylations of phosphatidylethanolamine to form phosphatidylcholine. The first reaction of the Kennedy pathway involves the cytosol-localized enzyme choline/ethanolamine kinase catalyzing the conversion of choline into phosphocholine. Second, choline-phosphate cytidylyltransferase, localized to the endoplasmic reticulum membrane, catalyzes the conversion of phosphocholine to CDP-choline. Last, choline/ethanolaminephosphotransferase catalyzes phosphatidylcholine biosynthesis from CDP-choline. It requires either magnesium or manganese ions as cofactors. A parallel Kennedy pathway forms phosphatidylethanolamine from ethanolamine - the only difference being a different enzyme, ethanolamine-phosphate cytidylyltransferase, catalyzing the second step. Phosphatidylethanolamine is also synthesized from phosphatidylserine in the mitochondrial membrane by phosphatidylserine decarboxylase. Phosphatidylethanolamine funnels into the methylation pathway in which phosphatidylethanolamine N-methyltransferase (PEMT) then catalyzes three sequential N-methylation steps to convert phosphatidylethanolamine to phosphatidylcholine. PEMT uses S-adenosyl-L-methionine as a methyl donor.

## Reactions
1. PS(22:6(4Z,7Z,10Z,13Z,16Z,19Z)/24:1(15Z)) => PE(22:6(4Z,7Z,10Z,13Z,16Z,19Z)/24:1(15Z)) + Carbon dioxide; enzyme: Phosphatidylserine decarboxylase proenzyme (PISD)
2. PE(22:6(4Z,7Z,10Z,13Z,16Z,19Z)/24:1(15Z)) + S-Adenosylmethionine => S-Adenosylhomocysteine + PE-NMe(22:6(4Z,7Z,10Z,13Z,16Z,19Z)/24:1(15Z)); enzyme: Phosphatidylethanolamine N-methyltransferase (PEMT)
3. PE-NMe(22:6(4Z,7Z,10Z,13Z,16Z,19Z)/24:1(15Z)) + S-Adenosylmethionine => S-Adenosylhomocysteine + PE-NMe2(22:6(4Z,7Z,10Z,13Z,16Z,19Z)/24:1(15Z)); enzyme: Phosphatidylethanolamine N-methyltransferase (PEMT); EC 2.1.1.71
4. PE-NMe2(22:6(4Z,7Z,10Z,13Z,16Z,19Z)/24:1(15Z)) + S-Adenosylmethionine => S-Adenosylhomocysteine + PC(22:6(4Z,7Z,10Z,13Z,16Z,19Z)/24:1(15Z)); enzyme: Phosphatidylethanolamine N-methyltransferase (PEMT); EC 2.1.1.71
5. Ethanolamine + Adenosine triphosphate => Adenosine diphosphate + Hydrogen Ion + O-Phosphoethanolamine; enzyme: Choline kinase alpha (CHKA); EC 2.7.1.82
6. Cytidine triphosphate + O-Phosphoethanolamine => CDP-Ethanolamine + Pyrophosphate; enzyme: Ethanolamine-phosphate cytidylyltransferase (PCYT2); EC 2.7.7.14
7. DG(22:6(4Z,7Z,10Z,13Z,16Z,19Z)/24:1(15Z)/0:0) + CDP-Ethanolamine => Cytidine monophosphate + PE(22:6(4Z,7Z,10Z,13Z,16Z,19Z)/24:1(15Z)); enzyme: Choline/ethanolaminephosphotransferase 1 (CEPT1)
8. Choline + Adenosine triphosphate => Adenosine diphosphate + Phosphorylcholine; enzyme: Choline kinase alpha (CHKA)
9. Cytidine triphosphate + Phosphorylcholine => CDP-Choline + Pyrophosphate; enzyme: Choline-phosphate cytidylyltransferase A (PCYT1A); EC 2.7.7.15
10. DG(22:6(4Z,7Z,10Z,13Z,16Z,19Z)/24:1(15Z)/0:0) + CDP-Choline => Cytidine monophosphate + PC(22:6(4Z,7Z,10Z,13Z,16Z,19Z)/24:1(15Z)) + Hydrogen Ion; enzyme: Choline/ethanolaminephosphotransferase 1 (CEPT1)

## Proteins
Phosphatidylethanolamine N-methyltransferase (PEMT, Q9UBM1); Phosphatidylserine decarboxylase proenzyme (PISD, Q9UG56); Ethanolamine-phosphate cytidylyltransferase (PCYT2, Q99447); Choline/ethanolaminephosphotransferase 1 (CEPT1, Q9Y6K0); Choline kinase alpha (CHKA, P35790); Choline-phosphate cytidylyltransferase A (PCYT1A, P49585)

## Metabolites
Adenosine diphosphate; Adenosine triphosphate; CDP-Choline; CDP-Ethanolamine; Carbon dioxide; Choline; Cytidine monophosphate; Cytidine triphosphate; DG(22:6(4Z,7Z,10Z,13Z,16Z,19Z)/24:1(15Z)/0:0); Ethanolamine; Hydrogen Ion; O-Phosphoethanolamine; PC(22:6(4Z,7Z,10Z,13Z,16Z,19Z)/24:1(15Z)); PE(22:6(4Z,7Z,10Z,13Z,16Z,19Z)/24:1(15Z)); PE-NMe(22:6(4Z,7Z,10Z,13Z,16Z,19Z)/24:1(15Z)); PE-NMe2(22:6(4Z,7Z,10Z,13Z,16Z,19Z)/24:1(15Z)); PS(22:6(4Z,7Z,10Z,13Z,16Z,19Z)/24:1(15Z)); Phosphorylcholine; Pyrophosphate; S-Adenosylhomocysteine; S-Adenosylmethionine

## References
PMID 19915674, PMID 22791820, PMID 10893425, PMID 24387990, PMID 24387991, PMID 7918629, PMID 9083101, PMID 14702039